Pantothenate and CoA biosynthesis in Bacteroides ovatus
Subsystem of Bacteroides_ovatus (ChildrenGutMicrobialGEMs), a genome-scale metabolic model of Bacteroides ovatus. It holds 11 reactions.

1. ATP:pantothenate 4'-phosphotransferase, EC 2.7.1.33
   ATP + PAN ⇌ ADP + 4-phosphopantothenate  (cyrosol)

2. phosphopantothenate-cysteine ligase, EC 6.3.2.5
   CTP + L-Cysteine + 4-phosphopantothenate → PPi + CMP + (R)-4'-Phosphopantothenoyl-L-cysteine  (cyrosol)

3. N-[(R)-4'-Phosphopantothenoyl]-L-cysteine carboxy-lyase, EC 4.1.1.36
   H+ + (R)-4'-Phosphopantothenoyl-L-cysteine → CO2 + Phosphopantetheine  (cyrosol)

4. ATP:pantetheine-4'-phosphate adenylyltransferase, EC 2.7.7.3
   ATP + Phosphopantetheine ⇌ PPi + Dephospho-CoA  (cyrosol)

5. ATP:dephospho-CoA 3'-phosphotransferase, EC 2.7.1.24
   ATP + Dephospho-CoA → ADP + CoA  (cyrosol)

6. 4 Phosphopantothenate L cysteine ligase, EC 6.3.2.5
   ATP + L-Cysteine + 4-phosphopantothenate → PPi + (R)-4'-Phosphopantothenoyl-L-cysteine + AMP  (cyrosol)

7. 2,3-Dihydroxy-3-methylbutanoate:NADP+ oxidoreductase (isomerizing), EC 1.1.1.86
   H+ + NADPH + ALCTT ⇌ NADP + 2,3-Dihydroxy-isovalerate  (cyrosol)

8. 2,3-Dihydroxy-3-methylbutanoate hydro-lyase, EC 4.2.1.9
   2,3-Dihydroxy-isovalerate → H2O + 3-Methyl-2-oxobutanoate  (cyrosol)

9. 5,10-Methylenetetrahydrofolate:3-methyl-2-oxobutanoate, EC 2.1.2.11
   H2O + 3-Methyl-2-oxobutanoate + 5-10-Methylenetetrahydrofolate ⇌ Tetrahydrofolate + 2-Dehydropantoate  (cyrosol)

10. Pantoate NADP 2 oxidoreductase, EC 1.1.1.169
   NADP + Pantoate ⇌ H+ + NADPH + 2-Dehydropantoate  (cyrosol)

11. CoA:apo-[acyl-carrier-protein] pantetheinephosphotransferase, EC 2.7.8.-
   CoA + apo-ACP → ACP + Adenosine 3-5-bisphosphate  (cyrosol)
   Genes: unknown gene